One carbon pool by folate - Wolbachia endosymbiont of Zaprionus tsacasi
KEGG pathway wezt00670
Organism: Wolbachia endosymbiont of Zaprionus tsacasi (Prokaryotes > Bacteria > Alphaproteobacteria > Wolbachia)
Derived from the reference map by orthology, which does not show that the pathway is active here.
Only part of this genome's gene assignments is listed here.
Class: Metabolism > Metabolism of cofactors and vitamins

[Reactions]
- Tetrahydrofolate <=> 5,10-Methylenetetrahydrofolate. 5,10-Methylenetetrahydrofolate + Glycine + H2O <=> Tetrahydrofolate + L-Serine (R00945, EC 2.1.2.1). Catalysed by glycine hydroxymethyltransferase: glyA (R0F63_01965).
- L-Methionine => S-Adenosyl-L-methionine. Orthophosphate + Diphosphate + S-Adenosyl-L-methionine <=> ATP + L-Methionine + H2O (R00177, EC 2.5.1.6). Catalysed by S-adenosylmethionine synthetase: metK (R0F63_04015).
- 5,10-Methylenetetrahydrofolate <=> Tetrahydrofolate. 5,10-Methylenetetrahydrofolate + dUMP + NADPH + H+ <=> Tetrahydrofolate + dTMP + NADP+ (R06613, EC 2.1.1.148). Catalysed by thymidylate synthase (FAD): thyX (R0F63_02750).
- 5,10-Methenyltetrahydrofolate => Tetrahydrofolate. 5'-Phosphoribosylglycinamide + 5,10-Methenyltetrahydrofolate + H2O <=> 5'-Phosphoribosyl-N-formylglycinamide + Tetrahydrofolate (R04326, EC 2.1.2.2). Catalysed by phosphoribosylglycinamide formyltransferase 1: purN (R0F63_00575).
- 10-Formyltetrahydrofolate <=> Tetrahydrofolate. 10-Formyltetrahydrofolate + 5'-Phosphoribosylglycinamide <=> Tetrahydrofolate + 5'-Phosphoribosyl-N-formylglycinamide (R04325, EC 2.1.2.2). Catalysed by phosphoribosylglycinamide formyltransferase 1: purN.
- 10-Formyltetrahydrofolate <=> Tetrahydrofolate. 10-Formyltetrahydrofolate + 1-(5'-Phosphoribosyl)-5-amino-4-imidazolecarboxamide <=> Tetrahydrofolate + 1-(5'-Phosphoribosyl)-5-formamido-4-imidazolecarboxamide (R04560, EC 2.1.2.3). Catalysed by phosphoribosylaminoimidazolecarboxamide formyltransferase / IMP cyclohydrolase: purH (R0F63_01090).

[Other genes on the map]
- lpdA (R0F63_00515): dihydrolipoyl dehydrogenase [K00382; EC 1.8.1.4]
- lpdA (R0F63_04965): dihydrolipoyl dehydrogenase [K00382; EC 1.8.1.4]
